1095772.3 (emmamglass/ProbioticsAndWomensHealth): Aminobenzoate degradation
Organism: Timonella senegalensis JC301
4 reactions and 5 genes.
The model file names no subsystems; reactions are grouped by the subsystem or pathway that their identifiers have in BiGG, VMH, KEGG or MetaCyc, so a group may be only a fragment of its pathway.
Gene identifiers with a prefix, such as pstg:E8M01_18255, appear to be sequence matches in KEGG and can belong to other species.

1. vanillin:NAD oxidoreductase (rxn03969_c), EC 1.2.1.67
   Vanillin + H2O + NAD <=> Vanillate + NADH + 2 H+  (cytosol)
   Genes: pstg:E8M01_18255 or phr:C6569_00880

2. Acylamide aminohydrolase (rxn03869_c), EC 3.5.1.4
   Benzamide + H2O => NH3 + Benzoate  (cytosol)
   Genes: lagg:B0E33_10030 or vei:Veis_0353

3. rxn07627 (rxn07627_c), EC 1.14.13.-
   Thiobenzamide + NADPH + O2 + H+ <=> Thiobenzamide S-oxide + H2O + NADP  (cytosol)
   Genes: ptt:VY86_00310

4. rxn07628 (rxn07628_c), EC 1.14.13.-
   Thiobenzamide S-oxide + NADPH + O2 + H+ <=> Thiobenzamide S,S-dioxide + H2O + NADP  (cytosol)
   Genes: ptt:VY86_00310

Genes: pstg:E8M01_18255, phr:C6569_00880, lagg:B0E33_10030, vei:Veis_0353, ptt:VY86_00310